Coprococcus_catus_GD7_fna_assembly_RAST_fbamodel_SEED_model (hzauzqy/Exogenous-Nutrients): Amino sugar and nucleotide sugar metabolism
Organism: Pseudocoprococcus catus
11 reactions and 10 genes.
The model file names no subsystems; reactions are grouped by the subsystem or pathway that their identifiers have in BiGG, VMH, KEGG or MetaCyc, so a group may be only a fragment of its pathway.

1. CTP N acetylneuraminate cytidylyltransferase, EC 2.7.7.43
   CTP + Neu5Ac → PPi + H+ + CMP-N-acetylneuraminate  (cytosol_0)
   Genes: COBRAProtein269 [Coprococcus_catus_GD7.fna_assembly.RAST.CDS.1127]

2. N-Acetyl-D-glucosamine-6-phosphate amidohydrolase, EC 3.5.1.25
   H2O + N-Acetyl-D-glucosamine 6-phosphate ⇌ Acetate + D-Glucosamine phosphate  (cytosol_0)
   Genes: COBRAProtein418 [Coprococcus_catus_GD7.fna_assembly.RAST.CDS.1356]

3. D glucosamine 6 phosphate aminohydrolase ketol isomerizing, EC 3.5.99.6
   H2O + D-Glucosamine phosphate → D-fructose-6-phosphate + NH3  (cytosol_0)
   Genes: COBRAProtein596 [Coprococcus_catus_GD7.fna_assembly.RAST.CDS.1355]

4. D-Glucosamine 1-phosphate 1,6-phosphomutase, EC 5.4.2.10
   D-Glucosamine1-phosphate ⇌ D-Glucosamine phosphate  (cytosol_0)
   Genes: COBRAProtein720 [Coprococcus_catus_GD7.fna_assembly.RAST.CDS.1281] or COBRAProtein721 [Coprococcus_catus_GD7.fna_assembly.RAST.CDS.2400]

5. UDP-N-acetylmuramate:NADP+ oxidoreductase, EC 1.1.1.158, 1.3.1.98
   NADP + UDP-MurNAc ⇌ H+ + NADPH + UDP-N-acetylglucosamine enolpyruvate  (cytosol_0)
   Genes: COBRAProtein645 [Coprococcus_catus_GD7.fna_assembly.RAST.CDS.179]

6. chitobiose N acetylglucosaminohydrolase, EC 3.2.1.52
   H2O + Chitobiose → 2 N-Acetyl-D-glucosamine  (cytosol_0)
   Genes: COBRAProtein666 [Coprococcus_catus_GD7.fna_assembly.RAST.CDS.2941]

7. Acetyl-CoA:D-glucosamine-1-phosphate N-acetyltransferase, EC 2.3.1.157
   Acetyl-CoA + D-Glucosamine1-phosphate → H+ + CoA + N-Acetyl-D-glucosamine1-phosphate  (cytosol_0)
   Genes: COBRAProtein688 [Coprococcus_catus_GD7.fna_assembly.RAST.CDS.3445]

8. UTP:N-acetyl-alpha-D-glucosamine-1-phosphate uridylyltransferase, EC 2.7.7.23
   UTP + N-Acetyl-D-glucosamine1-phosphate → PPi + UDP-N-acetylglucosamine  (cytosol_0)
   Genes: COBRAProtein688 [Coprococcus_catus_GD7.fna_assembly.RAST.CDS.3445]

9. Phosphoenolpyruvate UDP N acetyl D glucosamine 1 carboxyvinyl transferase, EC 2.5.1.7
   UDP-N-acetylglucosamine + Phosphoenolpyruvate → Phosphate + UDP-N-acetylglucosamine enolpyruvate  (cytosol_0)
   Genes: COBRAProtein654 [Coprococcus_catus_GD7.fna_assembly.RAST.CDS.2345] or COBRAProtein653 [Coprococcus_catus_GD7.fna_assembly.RAST.CDS.1211]

10. UDP-N-acetyl-D-glucosamine 2-epimerase, EC 5.1.3.14
   UDP-N-acetylglucosamine → UDP-N-acetyl-D-mannosamine  (cytosol_0)
   Genes: unknown gene

11. UDP-N-acetyl-D-glucosamine 4-epimerase, EC 5.1.3.2, 5.1.3.7
   UDP-N-acetylglucosamine → UDP-N-acetyl-D-galactosamine  (cytosol_0)
   Genes: unknown gene

Genes: COBRAProtein269, COBRAProtein418, COBRAProtein596, COBRAProtein645, COBRAProtein654, COBRAProtein653, COBRAProtein666, COBRAProtein688, COBRAProtein720, COBRAProtein721